Path2Models BMID000000141974: Phosphonate and phosphinate metabolism
Organism: Tolumonas auensis (strain DSM 9187 / TA4)
2 reactions and 2 genes.
The model assigns no subsystems; reactions are grouped by the KEGG pathway of their KEGG reaction, so a group may be only a fragment of its pathway. Arrows are two-way because the pipeline did not curate directions.

1. Phosphonoacetate phosphonohydrolase, EC 3.11.1.2
   H2O + hydrogen phosphonatoacetate(2-) <-> H(+) + acetate + phosphate  (intracellular)
   Genes: Tola_0688

2. acetyl-CoA:demethylphosphinothricin N-acetyltransferase, EC 2.3.1.-
   H(+) + CoA + N-acetyl demethylphosphinothricin <-> acetyl-CoA(4-) + demethyl-phosphinothricin  (intracellular)
   Genes: Tola_2154